Reactions with no subsystem in an organism or community that the file does not name (part 53 of 494)
Subsystem of ME_matrix_GlcAer_WT (opencobra/cobratoolbox), a genome-scale metabolic model of an organism or community that the file does not name. It holds 61636 reactions.

- 10047 H2O + rib_70_elo1_b0507_17_cplx -> 10047 EF-G.GDP + 10047 EF-Tu.GDP + 1020 ala1_tRNA + 238 ala2_tRNA + 493 arg1_tRNA + 17 argU_tRNA + 34 argX_tRNA + 323 asn1_tRNA + 527 asp1_tRNA + 204 cysT_tRNA + 17 fmet_tRNA + 272 gln1_tRNA + 170 gln2_tRNA + 612 glu1_tRNA + 595 gly1_tRNA + 17 glyT_tRNA + 136 glyU_tRNA + 20094 H+ + 272 hisR_tRNA + 663 ile1_tRNA + 493 leu1_tRNA + 17 leu2_tRNA + 68 leuU_tRNA + 34 leuW_tRNA + 119 leuZ_tRNA + 391 lys1_tRNA + 374 met1_tRNA + 50320 mg2 + 374 phe1_tRNA + 20094 Phosphate + 408 pro1_tRNA + 85 pro2_tRNA + 34 proM_tRNA + rib_70_elo2_b0507_17_cplx + 68 ser1_tRNA + 85 ser2_tRNA + 51 ser3_tRNA + 51 serT_tRNA + 85 serV_tRNA + 221 thr1_tRNA + 68 thr2_tRNA + 102 thr3_tRNA + 34 thrU_tRNA + 68 trpT_tRNA + 272 tyr1_tRNA + 527 val1_tRNA + 170 val2_tRNA + 255 val3_tRNA. tl_elo_b0507_17_rib2, no gene assigned.
- 592 EF-G.GTP + 60 EF-Tu.GTP.ala1-tRNA + 14 EF-Tu.GTP.ala2-tRNA + 29 EF-Tu.GTP.arg1-tRNA + EF-Tu.GTP.argU-tRNA + 2 EF-Tu.GTP.argX-tRNA + 19 EF-Tu.GTP.asn1-tRNA + 31 EF-Tu.GTP.asp1-tRNA + 12 EF-Tu.GTP.cysT-tRNA + 16 EF-Tu.GTP.gln1-tRNA + 10 EF-Tu.GTP.gln2-tRNA + 37 EF-Tu.GTP.glu1-tRNA + 35 EF-Tu.GTP.gly1-tRNA + EF-Tu.GTP.glyT-tRNA + 8 EF-Tu.GTP.glyU-tRNA + 16 EF-Tu.GTP.hisR-tRNA + 39 EF-Tu.GTP.ile1-tRNA + 29 EF-Tu.GTP.leu1-tRNA + EF-Tu.GTP.leu2-tRNA + 4 EF-Tu.GTP.leuU-tRNA + 2 EF-Tu.GTP.leuW-tRNA + 7 EF-Tu.GTP.leuZ-tRNA + 23 EF-Tu.GTP.lys1-tRNA + 22 EF-Tu.GTP.met1-tRNA + 22 EF-Tu.GTP.phe1-tRNA + 24 EF-Tu.GTP.pro1-tRNA + 5 EF-Tu.GTP.pro2-tRNA + 2 EF-Tu.GTP.proM-tRNA + 4 EF-Tu.GTP.ser1-tRNA + 5 EF-Tu.GTP.ser2-tRNA + 3 EF-Tu.GTP.ser3-tRNA + 3 EF-Tu.GTP.serT-tRNA + 5 EF-Tu.GTP.serV-tRNA + 13 EF-Tu.GTP.thr1-tRNA + 4 EF-Tu.GTP.thr2-tRNA + 6 EF-Tu.GTP.thr3-tRNA + 2 EF-Tu.GTP.thrU-tRNA + 4 EF-Tu.GTP.trpT-tRNA + 16 EF-Tu.GTP.tyr1-tRNA + 31 EF-Tu.GTP.val1-tRNA + 10 EF-Tu.GTP.val2-tRNA + 15 EF-Tu.GTP.val3-tRNA + 2960 mg2 + rib_ini_b0507_1 -> rib_70_elo1_b0507_1_cplx. tl_elo_b0507_1_rib1, no gene assigned.
- 591 H2O + rib_70_elo1_b0507_1_cplx -> 591 EF-G.GDP + 591 EF-Tu.GDP + 60 ala1_tRNA + 14 ala2_tRNA + 29 arg1_tRNA + argU_tRNA + 2 argX_tRNA + 19 asn1_tRNA + 31 asp1_tRNA + 12 cysT_tRNA + fmet_tRNA + 16 gln1_tRNA + 10 gln2_tRNA + 36 glu1_tRNA + 35 gly1_tRNA + glyT_tRNA + 8 glyU_tRNA + 1182 H+ + 16 hisR_tRNA + 39 ile1_tRNA + 29 leu1_tRNA + leu2_tRNA + 4 leuU_tRNA + 2 leuW_tRNA + 7 leuZ_tRNA + 23 lys1_tRNA + 22 met1_tRNA + 2960 mg2 + 22 phe1_tRNA + 1182 Phosphate + 24 pro1_tRNA + 5 pro2_tRNA + 2 proM_tRNA + rib_70_elo2_b0507_1_cplx + 4 ser1_tRNA + 5 ser2_tRNA + 3 ser3_tRNA + 3 serT_tRNA + 5 serV_tRNA + 13 thr1_tRNA + 4 thr2_tRNA + 6 thr3_tRNA + 2 thrU_tRNA + 4 trpT_tRNA + 16 tyr1_tRNA + 31 val1_tRNA + 10 val2_tRNA + 15 val3_tRNA. tl_elo_b0507_1_rib2, no gene assigned.
- 20128 EF-G.GTP + 2040 EF-Tu.GTP.ala1-tRNA + 476 EF-Tu.GTP.ala2-tRNA + 986 EF-Tu.GTP.arg1-tRNA + 34 EF-Tu.GTP.argU-tRNA + 68 EF-Tu.GTP.argX-tRNA + 646 EF-Tu.GTP.asn1-tRNA + 1054 EF-Tu.GTP.asp1-tRNA + 408 EF-Tu.GTP.cysT-tRNA + 544 EF-Tu.GTP.gln1-tRNA + 340 EF-Tu.GTP.gln2-tRNA + 1258 EF-Tu.GTP.glu1-tRNA + 1190 EF-Tu.GTP.gly1-tRNA + 34 EF-Tu.GTP.glyT-tRNA + 272 EF-Tu.GTP.glyU-tRNA + 544 EF-Tu.GTP.hisR-tRNA + 1326 EF-Tu.GTP.ile1-tRNA + 986 EF-Tu.GTP.leu1-tRNA + 34 EF-Tu.GTP.leu2-tRNA + 136 EF-Tu.GTP.leuU-tRNA + 68 EF-Tu.GTP.leuW-tRNA + 238 EF-Tu.GTP.leuZ-tRNA + 782 EF-Tu.GTP.lys1-tRNA + 748 EF-Tu.GTP.met1-tRNA + 748 EF-Tu.GTP.phe1-tRNA + 816 EF-Tu.GTP.pro1-tRNA + 170 EF-Tu.GTP.pro2-tRNA + 68 EF-Tu.GTP.proM-tRNA + 136 EF-Tu.GTP.ser1-tRNA + 170 EF-Tu.GTP.ser2-tRNA + 102 EF-Tu.GTP.ser3-tRNA + 102 EF-Tu.GTP.serT-tRNA + 170 EF-Tu.GTP.serV-tRNA + 442 EF-Tu.GTP.thr1-tRNA + 136 EF-Tu.GTP.thr2-tRNA + 204 EF-Tu.GTP.thr3-tRNA + 68 EF-Tu.GTP.thrU-tRNA + 136 EF-Tu.GTP.trpT-tRNA + 544 EF-Tu.GTP.tyr1-tRNA + 1054 EF-Tu.GTP.val1-tRNA + 340 EF-Tu.GTP.val2-tRNA + 510 EF-Tu.GTP.val3-tRNA + 100640 mg2 + rib_ini_b0507_34 -> rib_70_elo1_b0507_34_cplx. tl_elo_b0507_34_rib1, no gene assigned.
- 20094 H2O + rib_70_elo1_b0507_34_cplx -> 20094 EF-G.GDP + 20094 EF-Tu.GDP + 2040 ala1_tRNA + 476 ala2_tRNA + 986 arg1_tRNA + 34 argU_tRNA + 68 argX_tRNA + 646 asn1_tRNA + 1054 asp1_tRNA + 408 cysT_tRNA + 34 fmet_tRNA + 544 gln1_tRNA + 340 gln2_tRNA + 1224 glu1_tRNA + 1190 gly1_tRNA + 34 glyT_tRNA + 272 glyU_tRNA + 40188 H+ + 544 hisR_tRNA + 1326 ile1_tRNA + 986 leu1_tRNA + 34 leu2_tRNA + 136 leuU_tRNA + 68 leuW_tRNA + 238 leuZ_tRNA + 782 lys1_tRNA + 748 met1_tRNA + 100640 mg2 + 748 phe1_tRNA + 40188 Phosphate + 816 pro1_tRNA + 170 pro2_tRNA + 68 proM_tRNA + rib_70_elo2_b0507_34_cplx + 136 ser1_tRNA + 170 ser2_tRNA + 102 ser3_tRNA + 102 serT_tRNA + 170 serV_tRNA + 442 thr1_tRNA + 136 thr2_tRNA + 204 thr3_tRNA + 68 thrU_tRNA + 136 trpT_tRNA + 544 tyr1_tRNA + 1054 val1_tRNA + 340 val2_tRNA + 510 val3_tRNA. tl_elo_b0507_34_rib2, no gene assigned.
- 3855 EF-G.GTP + 240 EF-Tu.GTP.ala1-tRNA + 90 EF-Tu.GTP.ala2-tRNA + 165 EF-Tu.GTP.arg1-tRNA + 45 EF-Tu.GTP.argX-tRNA + 210 EF-Tu.GTP.asn1-tRNA + 225 EF-Tu.GTP.asp1-tRNA + 90 EF-Tu.GTP.cysT-tRNA + 90 EF-Tu.GTP.gln1-tRNA + 30 EF-Tu.GTP.gln2-tRNA + 315 EF-Tu.GTP.glu1-tRNA + 240 EF-Tu.GTP.gly1-tRNA + 60 EF-Tu.GTP.glyT-tRNA + 30 EF-Tu.GTP.glyU-tRNA + 135 EF-Tu.GTP.hisR-tRNA + 255 EF-Tu.GTP.ile1-tRNA + 135 EF-Tu.GTP.leu1-tRNA + 30 EF-Tu.GTP.leu2-tRNA + 75 EF-Tu.GTP.leuU-tRNA + 135 EF-Tu.GTP.leuZ-tRNA + 180 EF-Tu.GTP.lys1-tRNA + 120 EF-Tu.GTP.met1-tRNA + 180 EF-Tu.GTP.phe1-tRNA + 75 EF-Tu.GTP.pro1-tRNA + 60 EF-Tu.GTP.pro2-tRNA + 15 EF-Tu.GTP.proL-tRNA + 30 EF-Tu.GTP.ser2-tRNA + 15 EF-Tu.GTP.ser3-tRNA + 45 EF-Tu.GTP.serV-tRNA + 90 EF-Tu.GTP.thr1-tRNA + 30 EF-Tu.GTP.thr2-tRNA + 60 EF-Tu.GTP.thr3-tRNA + 60 EF-Tu.GTP.trpT-tRNA + 180 EF-Tu.GTP.tyr1-tRNA + 60 EF-Tu.GTP.val1-tRNA + 15 EF-Tu.GTP.val2-tRNA + 45 EF-Tu.GTP.val3-tRNA + 19275 mg2 + rib_ini_b0508_15 -> rib_70_elo1_b0508_15_cplx. tl_elo_b0508_15_rib1, no gene assigned.
- 3840 H2O + rib_70_elo1_b0508_15_cplx -> 3840 EF-G.GDP + 3840 EF-Tu.GDP + 240 ala1_tRNA + 90 ala2_tRNA + 150 arg1_tRNA + 45 argX_tRNA + 210 asn1_tRNA + 225 asp1_tRNA + 90 cysT_tRNA + 15 fmet_tRNA + 90 gln1_tRNA + 30 gln2_tRNA + 315 glu1_tRNA + 240 gly1_tRNA + 60 glyT_tRNA + 30 glyU_tRNA + 7680 H+ + 135 hisR_tRNA + 255 ile1_tRNA + 135 leu1_tRNA + 30 leu2_tRNA + 75 leuU_tRNA + 135 leuZ_tRNA + 180 lys1_tRNA + 120 met1_tRNA + 19275 mg2 + 180 phe1_tRNA + 7680 Phosphate + 75 pro1_tRNA + 60 pro2_tRNA + 15 proL_tRNA + rib_70_elo2_b0508_15_cplx + 30 ser2_tRNA + 15 ser3_tRNA + 45 serV_tRNA + 90 thr1_tRNA + 30 thr2_tRNA + 60 thr3_tRNA + 60 trpT_tRNA + 180 tyr1_tRNA + 60 val1_tRNA + 15 val2_tRNA + 45 val3_tRNA. tl_elo_b0508_15_rib2, no gene assigned.
- 257 EF-G.GTP + 16 EF-Tu.GTP.ala1-tRNA + 6 EF-Tu.GTP.ala2-tRNA + 11 EF-Tu.GTP.arg1-tRNA + 3 EF-Tu.GTP.argX-tRNA + 14 EF-Tu.GTP.asn1-tRNA + 15 EF-Tu.GTP.asp1-tRNA + 6 EF-Tu.GTP.cysT-tRNA + 6 EF-Tu.GTP.gln1-tRNA + 2 EF-Tu.GTP.gln2-tRNA + 21 EF-Tu.GTP.glu1-tRNA + 16 EF-Tu.GTP.gly1-tRNA + 4 EF-Tu.GTP.glyT-tRNA + 2 EF-Tu.GTP.glyU-tRNA + 9 EF-Tu.GTP.hisR-tRNA + 17 EF-Tu.GTP.ile1-tRNA + 9 EF-Tu.GTP.leu1-tRNA + 2 EF-Tu.GTP.leu2-tRNA + 5 EF-Tu.GTP.leuU-tRNA + 9 EF-Tu.GTP.leuZ-tRNA + 12 EF-Tu.GTP.lys1-tRNA + 8 EF-Tu.GTP.met1-tRNA + 12 EF-Tu.GTP.phe1-tRNA + 5 EF-Tu.GTP.pro1-tRNA + 4 EF-Tu.GTP.pro2-tRNA + EF-Tu.GTP.proL-tRNA + 2 EF-Tu.GTP.ser2-tRNA + EF-Tu.GTP.ser3-tRNA + 3 EF-Tu.GTP.serV-tRNA + 6 EF-Tu.GTP.thr1-tRNA + 2 EF-Tu.GTP.thr2-tRNA + 4 EF-Tu.GTP.thr3-tRNA + 4 EF-Tu.GTP.trpT-tRNA + 12 EF-Tu.GTP.tyr1-tRNA + 4 EF-Tu.GTP.val1-tRNA + EF-Tu.GTP.val2-tRNA + 3 EF-Tu.GTP.val3-tRNA + 1285 mg2 + rib_ini_b0508_1 -> rib_70_elo1_b0508_1_cplx. tl_elo_b0508_1_rib1, no gene assigned.
- 256 H2O + rib_70_elo1_b0508_1_cplx -> 256 EF-G.GDP + 256 EF-Tu.GDP + 16 ala1_tRNA + 6 ala2_tRNA + 10 arg1_tRNA + 3 argX_tRNA + 14 asn1_tRNA + 15 asp1_tRNA + 6 cysT_tRNA + fmet_tRNA + 6 gln1_tRNA + 2 gln2_tRNA + 21 glu1_tRNA + 16 gly1_tRNA + 4 glyT_tRNA + 2 glyU_tRNA + 512 H+ + 9 hisR_tRNA + 17 ile1_tRNA + 9 leu1_tRNA + 2 leu2_tRNA + 5 leuU_tRNA + 9 leuZ_tRNA + 12 lys1_tRNA + 8 met1_tRNA + 1285 mg2 + 12 phe1_tRNA + 512 Phosphate + 5 pro1_tRNA + 4 pro2_tRNA + proL_tRNA + rib_70_elo2_b0508_1_cplx + 2 ser2_tRNA + ser3_tRNA + 3 serV_tRNA + 6 thr1_tRNA + 2 thr2_tRNA + 4 thr3_tRNA + 4 trpT_tRNA + 12 tyr1_tRNA + 4 val1_tRNA + val2_tRNA + 3 val3_tRNA. tl_elo_b0508_1_rib2, no gene assigned.
- 1799 EF-G.GTP + 112 EF-Tu.GTP.ala1-tRNA + 42 EF-Tu.GTP.ala2-tRNA + 77 EF-Tu.GTP.arg1-tRNA + 21 EF-Tu.GTP.argX-tRNA + 98 EF-Tu.GTP.asn1-tRNA + 105 EF-Tu.GTP.asp1-tRNA + 42 EF-Tu.GTP.cysT-tRNA + 42 EF-Tu.GTP.gln1-tRNA + 14 EF-Tu.GTP.gln2-tRNA + 147 EF-Tu.GTP.glu1-tRNA + 112 EF-Tu.GTP.gly1-tRNA + 28 EF-Tu.GTP.glyT-tRNA + 14 EF-Tu.GTP.glyU-tRNA + 63 EF-Tu.GTP.hisR-tRNA + 119 EF-Tu.GTP.ile1-tRNA + 63 EF-Tu.GTP.leu1-tRNA + 14 EF-Tu.GTP.leu2-tRNA + 35 EF-Tu.GTP.leuU-tRNA + 63 EF-Tu.GTP.leuZ-tRNA + 84 EF-Tu.GTP.lys1-tRNA + 56 EF-Tu.GTP.met1-tRNA + 84 EF-Tu.GTP.phe1-tRNA + 35 EF-Tu.GTP.pro1-tRNA + 28 EF-Tu.GTP.pro2-tRNA + 7 EF-Tu.GTP.proL-tRNA + 14 EF-Tu.GTP.ser2-tRNA + 7 EF-Tu.GTP.ser3-tRNA + 21 EF-Tu.GTP.serV-tRNA + 42 EF-Tu.GTP.thr1-tRNA + 14 EF-Tu.GTP.thr2-tRNA + 28 EF-Tu.GTP.thr3-tRNA + 28 EF-Tu.GTP.trpT-tRNA + 84 EF-Tu.GTP.tyr1-tRNA + 28 EF-Tu.GTP.val1-tRNA + 7 EF-Tu.GTP.val2-tRNA + 21 EF-Tu.GTP.val3-tRNA + 8995 mg2 + rib_ini_b0508_7 -> rib_70_elo1_b0508_7_cplx. tl_elo_b0508_7_rib1, no gene assigned.
- 1792 H2O + rib_70_elo1_b0508_7_cplx -> 1792 EF-G.GDP + 1792 EF-Tu.GDP + 112 ala1_tRNA + 42 ala2_tRNA + 70 arg1_tRNA + 21 argX_tRNA + 98 asn1_tRNA + 105 asp1_tRNA + 42 cysT_tRNA + 7 fmet_tRNA + 42 gln1_tRNA + 14 gln2_tRNA + 147 glu1_tRNA + 112 gly1_tRNA + 28 glyT_tRNA + 14 glyU_tRNA + 3584 H+ + 63 hisR_tRNA + 119 ile1_tRNA + 63 leu1_tRNA + 14 leu2_tRNA + 35 leuU_tRNA + 63 leuZ_tRNA + 84 lys1_tRNA + 56 met1_tRNA + 8995 mg2 + 84 phe1_tRNA + 3584 Phosphate + 35 pro1_tRNA + 28 pro2_tRNA + 7 proL_tRNA + rib_70_elo2_b0508_7_cplx + 14 ser2_tRNA + 7 ser3_tRNA + 21 serV_tRNA + 42 thr1_tRNA + 14 thr2_tRNA + 28 thr3_tRNA + 28 trpT_tRNA + 84 tyr1_tRNA + 28 val1_tRNA + 7 val2_tRNA + 21 val3_tRNA. tl_elo_b0508_7_rib2, no gene assigned.
- 4947 EF-G.GTP + 442 EF-Tu.GTP.ala1-tRNA + 119 EF-Tu.GTP.ala2-tRNA + 187 EF-Tu.GTP.arg1-tRNA + 238 EF-Tu.GTP.asn1-tRNA + 187 EF-Tu.GTP.asp1-tRNA + 68 EF-Tu.GTP.cysT-tRNA + 153 EF-Tu.GTP.gln1-tRNA + 51 EF-Tu.GTP.gln2-tRNA + 323 EF-Tu.GTP.glu1-tRNA + 459 EF-Tu.GTP.gly1-tRNA + 34 EF-Tu.GTP.glyT-tRNA + 17 EF-Tu.GTP.glyU-tRNA + 102 EF-Tu.GTP.hisR-tRNA + 323 EF-Tu.GTP.ile1-tRNA + 323 EF-Tu.GTP.leu1-tRNA + 34 EF-Tu.GTP.leu2-tRNA + 102 EF-Tu.GTP.leuU-tRNA + 17 EF-Tu.GTP.leuW-tRNA + 102 EF-Tu.GTP.leuZ-tRNA + 238 EF-Tu.GTP.lys1-tRNA + 136 EF-Tu.GTP.met1-tRNA + 187 EF-Tu.GTP.phe1-tRNA + 119 EF-Tu.GTP.pro1-tRNA + 17 EF-Tu.GTP.pro2-tRNA + 34 EF-Tu.GTP.proM-tRNA + 68 EF-Tu.GTP.ser1-tRNA + 34 EF-Tu.GTP.ser2-tRNA + 51 EF-Tu.GTP.ser3-tRNA + 51 EF-Tu.GTP.serT-tRNA + 68 EF-Tu.GTP.serV-tRNA + 136 EF-Tu.GTP.thr1-tRNA + 51 EF-Tu.GTP.thr2-tRNA + 51 EF-Tu.GTP.thr3-tRNA + 34 EF-Tu.GTP.thrU-tRNA + 17 EF-Tu.GTP.tyr1-tRNA + 170 EF-Tu.GTP.val1-tRNA + 51 EF-Tu.GTP.val2-tRNA + 153 EF-Tu.GTP.val3-tRNA + 24735 mg2 + rib_ini_b0509_17 -> rib_70_elo1_b0509_17_cplx. tl_elo_b0509_17_rib1, no gene assigned.
- 4930 H2O + rib_70_elo1_b0509_17_cplx -> 4930 EF-G.GDP + 4930 EF-Tu.GDP + 442 ala1_tRNA + 102 ala2_tRNA + 187 arg1_tRNA + 238 asn1_tRNA + 187 asp1_tRNA + 68 cysT_tRNA + 17 fmet_tRNA + 153 gln1_tRNA + 51 gln2_tRNA + 323 glu1_tRNA + 459 gly1_tRNA + 34 glyT_tRNA + 17 glyU_tRNA + 9860 H+ + 102 hisR_tRNA + 323 ile1_tRNA + 323 leu1_tRNA + 34 leu2_tRNA + 102 leuU_tRNA + 17 leuW_tRNA + 102 leuZ_tRNA + 238 lys1_tRNA + 136 met1_tRNA + 24735 mg2 + 187 phe1_tRNA + 9860 Phosphate + 119 pro1_tRNA + 17 pro2_tRNA + 34 proM_tRNA + rib_70_elo2_b0509_17_cplx + 68 ser1_tRNA + 34 ser2_tRNA + 51 ser3_tRNA + 51 serT_tRNA + 68 serV_tRNA + 136 thr1_tRNA + 51 thr2_tRNA + 51 thr3_tRNA + 34 thrU_tRNA + 17 tyr1_tRNA + 170 val1_tRNA + 51 val2_tRNA + 153 val3_tRNA. tl_elo_b0509_17_rib2, no gene assigned.
- 291 EF-G.GTP + 26 EF-Tu.GTP.ala1-tRNA + 7 EF-Tu.GTP.ala2-tRNA + 11 EF-Tu.GTP.arg1-tRNA + 14 EF-Tu.GTP.asn1-tRNA + 11 EF-Tu.GTP.asp1-tRNA + 4 EF-Tu.GTP.cysT-tRNA + 9 EF-Tu.GTP.gln1-tRNA + 3 EF-Tu.GTP.gln2-tRNA + 19 EF-Tu.GTP.glu1-tRNA + 27 EF-Tu.GTP.gly1-tRNA + 2 EF-Tu.GTP.glyT-tRNA + EF-Tu.GTP.glyU-tRNA + 6 EF-Tu.GTP.hisR-tRNA + 19 EF-Tu.GTP.ile1-tRNA + 19 EF-Tu.GTP.leu1-tRNA + 2 EF-Tu.GTP.leu2-tRNA + 6 EF-Tu.GTP.leuU-tRNA + EF-Tu.GTP.leuW-tRNA + 6 EF-Tu.GTP.leuZ-tRNA + 14 EF-Tu.GTP.lys1-tRNA + 8 EF-Tu.GTP.met1-tRNA + 11 EF-Tu.GTP.phe1-tRNA + 7 EF-Tu.GTP.pro1-tRNA + EF-Tu.GTP.pro2-tRNA + 2 EF-Tu.GTP.proM-tRNA + 4 EF-Tu.GTP.ser1-tRNA + 2 EF-Tu.GTP.ser2-tRNA + 3 EF-Tu.GTP.ser3-tRNA + 3 EF-Tu.GTP.serT-tRNA + 4 EF-Tu.GTP.serV-tRNA + 8 EF-Tu.GTP.thr1-tRNA + 3 EF-Tu.GTP.thr2-tRNA + 3 EF-Tu.GTP.thr3-tRNA + 2 EF-Tu.GTP.thrU-tRNA + EF-Tu.GTP.tyr1-tRNA + 10 EF-Tu.GTP.val1-tRNA + 3 EF-Tu.GTP.val2-tRNA + 9 EF-Tu.GTP.val3-tRNA + 1455 mg2 + rib_ini_b0509_1 -> rib_70_elo1_b0509_1_cplx. tl_elo_b0509_1_rib1, no gene assigned.
- 290 H2O + rib_70_elo1_b0509_1_cplx -> 290 EF-G.GDP + 290 EF-Tu.GDP + 26 ala1_tRNA + 6 ala2_tRNA + 11 arg1_tRNA + 14 asn1_tRNA + 11 asp1_tRNA + 4 cysT_tRNA + fmet_tRNA + 9 gln1_tRNA + 3 gln2_tRNA + 19 glu1_tRNA + 27 gly1_tRNA + 2 glyT_tRNA + glyU_tRNA + 580 H+ + 6 hisR_tRNA + 19 ile1_tRNA + 19 leu1_tRNA + 2 leu2_tRNA + 6 leuU_tRNA + leuW_tRNA + 6 leuZ_tRNA + 14 lys1_tRNA + 8 met1_tRNA + 1455 mg2 + 11 phe1_tRNA + 580 Phosphate + 7 pro1_tRNA + pro2_tRNA + 2 proM_tRNA + rib_70_elo2_b0509_1_cplx + 4 ser1_tRNA + 2 ser2_tRNA + 3 ser3_tRNA + 3 serT_tRNA + 4 serV_tRNA + 8 thr1_tRNA + 3 thr2_tRNA + 3 thr3_tRNA + 2 thrU_tRNA + tyr1_tRNA + 10 val1_tRNA + 3 val2_tRNA + 9 val3_tRNA. tl_elo_b0509_1_rib2, no gene assigned.
- 2328 EF-G.GTP + 208 EF-Tu.GTP.ala1-tRNA + 56 EF-Tu.GTP.ala2-tRNA + 88 EF-Tu.GTP.arg1-tRNA + 112 EF-Tu.GTP.asn1-tRNA + 88 EF-Tu.GTP.asp1-tRNA + 32 EF-Tu.GTP.cysT-tRNA + 72 EF-Tu.GTP.gln1-tRNA + 24 EF-Tu.GTP.gln2-tRNA + 152 EF-Tu.GTP.glu1-tRNA + 216 EF-Tu.GTP.gly1-tRNA + 16 EF-Tu.GTP.glyT-tRNA + 8 EF-Tu.GTP.glyU-tRNA + 48 EF-Tu.GTP.hisR-tRNA + 152 EF-Tu.GTP.ile1-tRNA + 152 EF-Tu.GTP.leu1-tRNA + 16 EF-Tu.GTP.leu2-tRNA + 48 EF-Tu.GTP.leuU-tRNA + 8 EF-Tu.GTP.leuW-tRNA + 48 EF-Tu.GTP.leuZ-tRNA + 112 EF-Tu.GTP.lys1-tRNA + 64 EF-Tu.GTP.met1-tRNA + 88 EF-Tu.GTP.phe1-tRNA + 56 EF-Tu.GTP.pro1-tRNA + 8 EF-Tu.GTP.pro2-tRNA + 16 EF-Tu.GTP.proM-tRNA + 32 EF-Tu.GTP.ser1-tRNA + 16 EF-Tu.GTP.ser2-tRNA + 24 EF-Tu.GTP.ser3-tRNA + 24 EF-Tu.GTP.serT-tRNA + 32 EF-Tu.GTP.serV-tRNA + 64 EF-Tu.GTP.thr1-tRNA + 24 EF-Tu.GTP.thr2-tRNA + 24 EF-Tu.GTP.thr3-tRNA + 16 EF-Tu.GTP.thrU-tRNA + 8 EF-Tu.GTP.tyr1-tRNA + 80 EF-Tu.GTP.val1-tRNA + 24 EF-Tu.GTP.val2-tRNA + 72 EF-Tu.GTP.val3-tRNA + 11640 mg2 + rib_ini_b0509_8 -> rib_70_elo1_b0509_8_cplx. tl_elo_b0509_8_rib1, no gene assigned.
- 2320 H2O + rib_70_elo1_b0509_8_cplx -> 2320 EF-G.GDP + 2320 EF-Tu.GDP + 208 ala1_tRNA + 48 ala2_tRNA + 88 arg1_tRNA + 112 asn1_tRNA + 88 asp1_tRNA + 32 cysT_tRNA + 8 fmet_tRNA + 72 gln1_tRNA + 24 gln2_tRNA + 152 glu1_tRNA + 216 gly1_tRNA + 16 glyT_tRNA + 8 glyU_tRNA + 4640 H+ + 48 hisR_tRNA + 152 ile1_tRNA + 152 leu1_tRNA + 16 leu2_tRNA + 48 leuU_tRNA + 8 leuW_tRNA + 48 leuZ_tRNA + 112 lys1_tRNA + 64 met1_tRNA + 11640 mg2 + 88 phe1_tRNA + 4640 Phosphate + 56 pro1_tRNA + 8 pro2_tRNA + 16 proM_tRNA + rib_70_elo2_b0509_8_cplx + 32 ser1_tRNA + 16 ser2_tRNA + 24 ser3_tRNA + 24 serT_tRNA + 32 serV_tRNA + 64 thr1_tRNA + 24 thr2_tRNA + 24 thr3_tRNA + 16 thrU_tRNA + 8 tyr1_tRNA + 80 val1_tRNA + 24 val2_tRNA + 72 val3_tRNA. tl_elo_b0509_8_rib2, no gene assigned.
- 91 EF-G.GTP + 7 EF-Tu.GTP.ala1-tRNA + 2 EF-Tu.GTP.ala2-tRNA + 4 EF-Tu.GTP.arg1-tRNA + 2 EF-Tu.GTP.argU-tRNA + EF-Tu.GTP.argW-tRNA + 2 EF-Tu.GTP.argX-tRNA + 4 EF-Tu.GTP.asn1-tRNA + 2 EF-Tu.GTP.asp1-tRNA + EF-Tu.GTP.cysT-tRNA + EF-Tu.GTP.gln2-tRNA + 2 EF-Tu.GTP.glu1-tRNA + 3 EF-Tu.GTP.glyT-tRNA + EF-Tu.GTP.hisR-tRNA + 5 EF-Tu.GTP.ile1-tRNA + 7 EF-Tu.GTP.ile2-tRNA + EF-Tu.GTP.leu2-tRNA + EF-Tu.GTP.leuU-tRNA + 7 EF-Tu.GTP.leuZ-tRNA + 11 EF-Tu.GTP.lys1-tRNA + EF-Tu.GTP.met1-tRNA + 5 EF-Tu.GTP.phe1-tRNA + 2 EF-Tu.GTP.pro2-tRNA + 2 EF-Tu.GTP.proM-tRNA + EF-Tu.GTP.ser1-tRNA + EF-Tu.GTP.ser3-tRNA + EF-Tu.GTP.serT-tRNA + 2 EF-Tu.GTP.serV-tRNA + EF-Tu.GTP.thr2-tRNA + EF-Tu.GTP.thr3-tRNA + 2 EF-Tu.GTP.trpT-tRNA + 5 EF-Tu.GTP.tyr1-tRNA + EF-Tu.GTP.val1-tRNA + 2 EF-Tu.GTP.val3-tRNA + 455 mg2 + rib_ini_b0510_1 -> rib_70_elo1_b0510_1_cplx. tl_elo_b0510_1_rib1, no gene assigned.
- 90 H2O + rib_70_elo1_b0510_1_cplx -> 90 EF-G.GDP + 90 EF-Tu.GDP + 7 ala1_tRNA + 2 ala2_tRNA + 4 arg1_tRNA + 2 argU_tRNA + argW_tRNA + 2 argX_tRNA + 4 asn1_tRNA + 2 asp1_tRNA + cysT_tRNA + fmet_tRNA + gln2_tRNA + 2 glu1_tRNA + 3 glyT_tRNA + 180 H+ + hisR_tRNA + 5 ile1_tRNA + 7 ile2_tRNA + leu2_tRNA + leuU_tRNA + 7 leuZ_tRNA + 11 lys1_tRNA + 455 mg2 + 5 phe1_tRNA + 180 Phosphate + 2 pro2_tRNA + 2 proM_tRNA + rib_70_elo2_b0510_1_cplx + ser1_tRNA + ser3_tRNA + serT_tRNA + 2 serV_tRNA + thr2_tRNA + thr3_tRNA + 2 trpT_tRNA + 5 tyr1_tRNA + val1_tRNA + 2 val3_tRNA. tl_elo_b0510_1_rib2, no gene assigned.
- 182 EF-G.GTP + 14 EF-Tu.GTP.ala1-tRNA + 4 EF-Tu.GTP.ala2-tRNA + 8 EF-Tu.GTP.arg1-tRNA + 4 EF-Tu.GTP.argU-tRNA + 2 EF-Tu.GTP.argW-tRNA + 4 EF-Tu.GTP.argX-tRNA + 8 EF-Tu.GTP.asn1-tRNA + 4 EF-Tu.GTP.asp1-tRNA + 2 EF-Tu.GTP.cysT-tRNA + 2 EF-Tu.GTP.gln2-tRNA + 4 EF-Tu.GTP.glu1-tRNA + 6 EF-Tu.GTP.glyT-tRNA + 2 EF-Tu.GTP.hisR-tRNA + 10 EF-Tu.GTP.ile1-tRNA + 14 EF-Tu.GTP.ile2-tRNA + 2 EF-Tu.GTP.leu2-tRNA + 2 EF-Tu.GTP.leuU-tRNA + 14 EF-Tu.GTP.leuZ-tRNA + 22 EF-Tu.GTP.lys1-tRNA + 2 EF-Tu.GTP.met1-tRNA + 10 EF-Tu.GTP.phe1-tRNA + 4 EF-Tu.GTP.pro2-tRNA + 4 EF-Tu.GTP.proM-tRNA + 2 EF-Tu.GTP.ser1-tRNA + 2 EF-Tu.GTP.ser3-tRNA + 2 EF-Tu.GTP.serT-tRNA + 4 EF-Tu.GTP.serV-tRNA + 2 EF-Tu.GTP.thr2-tRNA + 2 EF-Tu.GTP.thr3-tRNA + 4 EF-Tu.GTP.trpT-tRNA + 10 EF-Tu.GTP.tyr1-tRNA + 2 EF-Tu.GTP.val1-tRNA + 4 EF-Tu.GTP.val3-tRNA + 910 mg2 + rib_ini_b0510_2 -> rib_70_elo1_b0510_2_cplx. tl_elo_b0510_2_rib1, no gene assigned.
- 180 H2O + rib_70_elo1_b0510_2_cplx -> 180 EF-G.GDP + 180 EF-Tu.GDP + 14 ala1_tRNA + 4 ala2_tRNA + 8 arg1_tRNA + 4 argU_tRNA + 2 argW_tRNA + 4 argX_tRNA + 8 asn1_tRNA + 4 asp1_tRNA + 2 cysT_tRNA + 2 fmet_tRNA + 2 gln2_tRNA + 4 glu1_tRNA + 6 glyT_tRNA + 360 H+ + 2 hisR_tRNA + 10 ile1_tRNA + 14 ile2_tRNA + 2 leu2_tRNA + 2 leuU_tRNA + 14 leuZ_tRNA + 22 lys1_tRNA + 910 mg2 + 10 phe1_tRNA + 360 Phosphate + 4 pro2_tRNA + 4 proM_tRNA + rib_70_elo2_b0510_2_cplx + 2 ser1_tRNA + 2 ser3_tRNA + 2 serT_tRNA + 4 serV_tRNA + 2 thr2_tRNA + 2 thr3_tRNA + 4 trpT_tRNA + 10 tyr1_tRNA + 2 val1_tRNA + 4 val3_tRNA. tl_elo_b0510_2_rib2, no gene assigned.
- 455 EF-G.GTP + 35 EF-Tu.GTP.ala1-tRNA + 10 EF-Tu.GTP.ala2-tRNA + 20 EF-Tu.GTP.arg1-tRNA + 10 EF-Tu.GTP.argU-tRNA + 5 EF-Tu.GTP.argW-tRNA + 10 EF-Tu.GTP.argX-tRNA + 20 EF-Tu.GTP.asn1-tRNA + 10 EF-Tu.GTP.asp1-tRNA + 5 EF-Tu.GTP.cysT-tRNA + 5 EF-Tu.GTP.gln2-tRNA + 10 EF-Tu.GTP.glu1-tRNA + 15 EF-Tu.GTP.glyT-tRNA + 5 EF-Tu.GTP.hisR-tRNA + 25 EF-Tu.GTP.ile1-tRNA + 35 EF-Tu.GTP.ile2-tRNA + 5 EF-Tu.GTP.leu2-tRNA + 5 EF-Tu.GTP.leuU-tRNA + 35 EF-Tu.GTP.leuZ-tRNA + 55 EF-Tu.GTP.lys1-tRNA + 5 EF-Tu.GTP.met1-tRNA + 25 EF-Tu.GTP.phe1-tRNA + 10 EF-Tu.GTP.pro2-tRNA + 10 EF-Tu.GTP.proM-tRNA + 5 EF-Tu.GTP.ser1-tRNA + 5 EF-Tu.GTP.ser3-tRNA + 5 EF-Tu.GTP.serT-tRNA + 10 EF-Tu.GTP.serV-tRNA + 5 EF-Tu.GTP.thr2-tRNA + 5 EF-Tu.GTP.thr3-tRNA + 10 EF-Tu.GTP.trpT-tRNA + 25 EF-Tu.GTP.tyr1-tRNA + 5 EF-Tu.GTP.val1-tRNA + 10 EF-Tu.GTP.val3-tRNA + 2275 mg2 + rib_ini_b0510_5 -> rib_70_elo1_b0510_5_cplx. tl_elo_b0510_5_rib1, no gene assigned.
- 450 H2O + rib_70_elo1_b0510_5_cplx -> 450 EF-G.GDP + 450 EF-Tu.GDP + 35 ala1_tRNA + 10 ala2_tRNA + 20 arg1_tRNA + 10 argU_tRNA + 5 argW_tRNA + 10 argX_tRNA + 20 asn1_tRNA + 10 asp1_tRNA + 5 cysT_tRNA + 5 fmet_tRNA + 5 gln2_tRNA + 10 glu1_tRNA + 15 glyT_tRNA + 900 H+ + 5 hisR_tRNA + 25 ile1_tRNA + 35 ile2_tRNA + 5 leu2_tRNA + 5 leuU_tRNA + 35 leuZ_tRNA + 55 lys1_tRNA + 2275 mg2 + 25 phe1_tRNA + 900 Phosphate + 10 pro2_tRNA + 10 proM_tRNA + rib_70_elo2_b0510_5_cplx + 5 ser1_tRNA + 5 ser3_tRNA + 5 serT_tRNA + 10 serV_tRNA + 5 thr2_tRNA + 5 thr3_tRNA + 10 trpT_tRNA + 25 tyr1_tRNA + 5 val1_tRNA + 10 val3_tRNA. tl_elo_b0510_5_rib2, no gene assigned.
- 6762 EF-G.GTP + 378 EF-Tu.GTP.ala1-tRNA + 294 EF-Tu.GTP.ala2-tRNA + 112 EF-Tu.GTP.arg1-tRNA + 14 EF-Tu.GTP.argU-tRNA + 14 EF-Tu.GTP.argW-tRNA + 14 EF-Tu.GTP.argX-tRNA + 252 EF-Tu.GTP.asn1-tRNA + 168 EF-Tu.GTP.asp1-tRNA + 70 EF-Tu.GTP.cysT-tRNA + 112 EF-Tu.GTP.gln1-tRNA + 98 EF-Tu.GTP.gln2-tRNA + 126 EF-Tu.GTP.glu1-tRNA + 588 EF-Tu.GTP.gly1-tRNA + 98 EF-Tu.GTP.glyT-tRNA + 56 EF-Tu.GTP.glyU-tRNA + 84 EF-Tu.GTP.hisR-tRNA + 644 EF-Tu.GTP.ile1-tRNA + 28 EF-Tu.GTP.ile2-tRNA + 308 EF-Tu.GTP.leu1-tRNA + 70 EF-Tu.GTP.leu2-tRNA + 154 EF-Tu.GTP.leuU-tRNA + 42 EF-Tu.GTP.leuW-tRNA + 210 EF-Tu.GTP.leuZ-tRNA + 238 EF-Tu.GTP.lys1-tRNA + 196 EF-Tu.GTP.met1-tRNA + 490 EF-Tu.GTP.phe1-tRNA + 140 EF-Tu.GTP.pro1-tRNA + 28 EF-Tu.GTP.pro2-tRNA + 28 EF-Tu.GTP.proL-tRNA + 28 EF-Tu.GTP.proM-tRNA + 28 EF-Tu.GTP.ser1-tRNA + 56 EF-Tu.GTP.ser2-tRNA + 56 EF-Tu.GTP.ser3-tRNA + 56 EF-Tu.GTP.serT-tRNA + 168 EF-Tu.GTP.serV-tRNA + 112 EF-Tu.GTP.thr1-tRNA + 112 EF-Tu.GTP.thr2-tRNA + 42 EF-Tu.GTP.thr3-tRNA + 84 EF-Tu.GTP.thrU-tRNA + 154 EF-Tu.GTP.trpT-tRNA + 266 EF-Tu.GTP.tyr1-tRNA + 266 EF-Tu.GTP.val1-tRNA + 126 EF-Tu.GTP.val2-tRNA + 154 EF-Tu.GTP.val3-tRNA + 33810 mg2 + rib_ini_b0511_14 -> rib_70_elo1_b0511_14_cplx. tl_elo_b0511_14_rib1, no gene assigned.
- 6748 H2O + rib_70_elo1_b0511_14_cplx -> 6748 EF-G.GDP + 6748 EF-Tu.GDP + 378 ala1_tRNA + 294 ala2_tRNA + 112 arg1_tRNA + 14 argU_tRNA + 14 argW_tRNA + 14 argX_tRNA + 252 asn1_tRNA + 168 asp1_tRNA + 70 cysT_tRNA + 14 fmet_tRNA + 112 gln1_tRNA + 98 gln2_tRNA + 126 glu1_tRNA + 574 gly1_tRNA + 98 glyT_tRNA + 56 glyU_tRNA + 13496 H+ + 84 hisR_tRNA + 644 ile1_tRNA + 28 ile2_tRNA + 308 leu1_tRNA + 70 leu2_tRNA + 154 leuU_tRNA + 42 leuW_tRNA + 210 leuZ_tRNA + 238 lys1_tRNA + 196 met1_tRNA + 33810 mg2 + 490 phe1_tRNA + 13496 Phosphate + 140 pro1_tRNA + 28 pro2_tRNA + 28 proL_tRNA + 28 proM_tRNA + rib_70_elo2_b0511_14_cplx + 28 ser1_tRNA + 56 ser2_tRNA + 56 ser3_tRNA + 56 serT_tRNA + 168 serV_tRNA + 112 thr1_tRNA + 112 thr2_tRNA + 42 thr3_tRNA + 84 thrU_tRNA + 154 trpT_tRNA + 266 tyr1_tRNA + 266 val1_tRNA + 126 val2_tRNA + 154 val3_tRNA. tl_elo_b0511_14_rib2, no gene assigned.
- 483 EF-G.GTP + 27 EF-Tu.GTP.ala1-tRNA + 21 EF-Tu.GTP.ala2-tRNA + 8 EF-Tu.GTP.arg1-tRNA + EF-Tu.GTP.argU-tRNA + EF-Tu.GTP.argW-tRNA + EF-Tu.GTP.argX-tRNA + 18 EF-Tu.GTP.asn1-tRNA + 12 EF-Tu.GTP.asp1-tRNA + 5 EF-Tu.GTP.cysT-tRNA + 8 EF-Tu.GTP.gln1-tRNA + 7 EF-Tu.GTP.gln2-tRNA + 9 EF-Tu.GTP.glu1-tRNA + 42 EF-Tu.GTP.gly1-tRNA + 7 EF-Tu.GTP.glyT-tRNA + 4 EF-Tu.GTP.glyU-tRNA + 6 EF-Tu.GTP.hisR-tRNA + 46 EF-Tu.GTP.ile1-tRNA + 2 EF-Tu.GTP.ile2-tRNA + 22 EF-Tu.GTP.leu1-tRNA + 5 EF-Tu.GTP.leu2-tRNA + 11 EF-Tu.GTP.leuU-tRNA + 3 EF-Tu.GTP.leuW-tRNA + 15 EF-Tu.GTP.leuZ-tRNA + 17 EF-Tu.GTP.lys1-tRNA + 14 EF-Tu.GTP.met1-tRNA + 35 EF-Tu.GTP.phe1-tRNA + 10 EF-Tu.GTP.pro1-tRNA + 2 EF-Tu.GTP.pro2-tRNA + 2 EF-Tu.GTP.proL-tRNA + 2 EF-Tu.GTP.proM-tRNA + 2 EF-Tu.GTP.ser1-tRNA + 4 EF-Tu.GTP.ser2-tRNA + 4 EF-Tu.GTP.ser3-tRNA + 4 EF-Tu.GTP.serT-tRNA + 12 EF-Tu.GTP.serV-tRNA + 8 EF-Tu.GTP.thr1-tRNA + 8 EF-Tu.GTP.thr2-tRNA + 3 EF-Tu.GTP.thr3-tRNA + 6 EF-Tu.GTP.thrU-tRNA + 11 EF-Tu.GTP.trpT-tRNA + 19 EF-Tu.GTP.tyr1-tRNA + 19 EF-Tu.GTP.val1-tRNA + 9 EF-Tu.GTP.val2-tRNA + 11 EF-Tu.GTP.val3-tRNA + 2415 mg2 + rib_ini_b0511_1 -> rib_70_elo1_b0511_1_cplx. tl_elo_b0511_1_rib1, no gene assigned.
- 482 H2O + rib_70_elo1_b0511_1_cplx -> 482 EF-G.GDP + 482 EF-Tu.GDP + 27 ala1_tRNA + 21 ala2_tRNA + 8 arg1_tRNA + argU_tRNA + argW_tRNA + argX_tRNA + 18 asn1_tRNA + 12 asp1_tRNA + 5 cysT_tRNA + fmet_tRNA + 8 gln1_tRNA + 7 gln2_tRNA + 9 glu1_tRNA + 41 gly1_tRNA + 7 glyT_tRNA + 4 glyU_tRNA + 964 H+ + 6 hisR_tRNA + 46 ile1_tRNA + 2 ile2_tRNA + 22 leu1_tRNA + 5 leu2_tRNA + 11 leuU_tRNA + 3 leuW_tRNA + 15 leuZ_tRNA + 17 lys1_tRNA + 14 met1_tRNA + 2415 mg2 + 35 phe1_tRNA + 964 Phosphate + 10 pro1_tRNA + 2 pro2_tRNA + 2 proL_tRNA + 2 proM_tRNA + rib_70_elo2_b0511_1_cplx + 2 ser1_tRNA + 4 ser2_tRNA + 4 ser3_tRNA + 4 serT_tRNA + 12 serV_tRNA + 8 thr1_tRNA + 8 thr2_tRNA + 3 thr3_tRNA + 6 thrU_tRNA + 11 trpT_tRNA + 19 tyr1_tRNA + 19 val1_tRNA + 9 val2_tRNA + 11 val3_tRNA. tl_elo_b0511_1_rib2, no gene assigned.
- 13524 EF-G.GTP + 756 EF-Tu.GTP.ala1-tRNA + 588 EF-Tu.GTP.ala2-tRNA + 224 EF-Tu.GTP.arg1-tRNA + 28 EF-Tu.GTP.argU-tRNA + 28 EF-Tu.GTP.argW-tRNA + 28 EF-Tu.GTP.argX-tRNA + 504 EF-Tu.GTP.asn1-tRNA + 336 EF-Tu.GTP.asp1-tRNA + 140 EF-Tu.GTP.cysT-tRNA + 224 EF-Tu.GTP.gln1-tRNA + 196 EF-Tu.GTP.gln2-tRNA + 252 EF-Tu.GTP.glu1-tRNA + 1176 EF-Tu.GTP.gly1-tRNA + 196 EF-Tu.GTP.glyT-tRNA + 112 EF-Tu.GTP.glyU-tRNA + 168 EF-Tu.GTP.hisR-tRNA + 1288 EF-Tu.GTP.ile1-tRNA + 56 EF-Tu.GTP.ile2-tRNA + 616 EF-Tu.GTP.leu1-tRNA + 140 EF-Tu.GTP.leu2-tRNA + 308 EF-Tu.GTP.leuU-tRNA + 84 EF-Tu.GTP.leuW-tRNA + 420 EF-Tu.GTP.leuZ-tRNA + 476 EF-Tu.GTP.lys1-tRNA + 392 EF-Tu.GTP.met1-tRNA + 980 EF-Tu.GTP.phe1-tRNA + 280 EF-Tu.GTP.pro1-tRNA + 56 EF-Tu.GTP.pro2-tRNA + 56 EF-Tu.GTP.proL-tRNA + 56 EF-Tu.GTP.proM-tRNA + 56 EF-Tu.GTP.ser1-tRNA + 112 EF-Tu.GTP.ser2-tRNA + 112 EF-Tu.GTP.ser3-tRNA + 112 EF-Tu.GTP.serT-tRNA + 336 EF-Tu.GTP.serV-tRNA + 224 EF-Tu.GTP.thr1-tRNA + 224 EF-Tu.GTP.thr2-tRNA + 84 EF-Tu.GTP.thr3-tRNA + 168 EF-Tu.GTP.thrU-tRNA + 308 EF-Tu.GTP.trpT-tRNA + 532 EF-Tu.GTP.tyr1-tRNA + 532 EF-Tu.GTP.val1-tRNA + 252 EF-Tu.GTP.val2-tRNA + 308 EF-Tu.GTP.val3-tRNA + 67620 mg2 + rib_ini_b0511_28 -> rib_70_elo1_b0511_28_cplx. tl_elo_b0511_28_rib1, no gene assigned.
- 13496 H2O + rib_70_elo1_b0511_28_cplx -> 13496 EF-G.GDP + 13496 EF-Tu.GDP + 756 ala1_tRNA + 588 ala2_tRNA + 224 arg1_tRNA + 28 argU_tRNA + 28 argW_tRNA + 28 argX_tRNA + 504 asn1_tRNA + 336 asp1_tRNA + 140 cysT_tRNA + 28 fmet_tRNA + 224 gln1_tRNA + 196 gln2_tRNA + 252 glu1_tRNA + 1148 gly1_tRNA + 196 glyT_tRNA + 112 glyU_tRNA + 26992 H+ + 168 hisR_tRNA + 1288 ile1_tRNA + 56 ile2_tRNA + 616 leu1_tRNA + 140 leu2_tRNA + 308 leuU_tRNA + 84 leuW_tRNA + 420 leuZ_tRNA + 476 lys1_tRNA + 392 met1_tRNA + 67620 mg2 + 980 phe1_tRNA + 26992 Phosphate + 280 pro1_tRNA + 56 pro2_tRNA + 56 proL_tRNA + 56 proM_tRNA + rib_70_elo2_b0511_28_cplx + 56 ser1_tRNA + 112 ser2_tRNA + 112 ser3_tRNA + 112 serT_tRNA + 336 serV_tRNA + 224 thr1_tRNA + 224 thr2_tRNA + 84 thr3_tRNA + 168 thrU_tRNA + 308 trpT_tRNA + 532 tyr1_tRNA + 532 val1_tRNA + 252 val2_tRNA + 308 val3_tRNA. tl_elo_b0511_28_rib2, no gene assigned.
- 5876 EF-G.GTP + 416 EF-Tu.GTP.ala1-tRNA + 78 EF-Tu.GTP.ala2-tRNA + 286 EF-Tu.GTP.arg1-tRNA + 169 EF-Tu.GTP.asn1-tRNA + 429 EF-Tu.GTP.asp1-tRNA + 156 EF-Tu.GTP.cysT-tRNA + 195 EF-Tu.GTP.gln1-tRNA + 52 EF-Tu.GTP.gln2-tRNA + 416 EF-Tu.GTP.glu1-tRNA + 546 EF-Tu.GTP.gly1-tRNA + 26 EF-Tu.GTP.glyT-tRNA + 156 EF-Tu.GTP.hisR-tRNA + 377 EF-Tu.GTP.ile1-tRNA + 325 EF-Tu.GTP.leu1-tRNA + 52 EF-Tu.GTP.leuU-tRNA + 52 EF-Tu.GTP.leuZ-tRNA + 338 EF-Tu.GTP.lys1-tRNA + 156 EF-Tu.GTP.met1-tRNA + 234 EF-Tu.GTP.phe1-tRNA + 182 EF-Tu.GTP.pro1-tRNA + 26 EF-Tu.GTP.pro2-tRNA + 39 EF-Tu.GTP.proM-tRNA + 26 EF-Tu.GTP.ser1-tRNA + 78 EF-Tu.GTP.ser2-tRNA + 26 EF-Tu.GTP.ser3-tRNA + 26 EF-Tu.GTP.serT-tRNA + 91 EF-Tu.GTP.serV-tRNA + 156 EF-Tu.GTP.thr1-tRNA + 78 EF-Tu.GTP.thr2-tRNA + 26 EF-Tu.GTP.thr3-tRNA + 52 EF-Tu.GTP.trpT-tRNA + 117 EF-Tu.GTP.tyr1-tRNA + 221 EF-Tu.GTP.val1-tRNA + 52 EF-Tu.GTP.val2-tRNA + 221 EF-Tu.GTP.val3-tRNA + 29380 mg2 + rib_ini_b0512_13 -> rib_70_elo1_b0512_13_cplx. tl_elo_b0512_13_rib1, no gene assigned.
- 5863 H2O + rib_70_elo1_b0512_13_cplx -> 5863 EF-G.GDP + 5863 EF-Tu.GDP + 416 ala1_tRNA + 78 ala2_tRNA + 286 arg1_tRNA + 169 asn1_tRNA + 429 asp1_tRNA + 156 cysT_tRNA + 13 fmet_tRNA + 182 gln1_tRNA + 52 gln2_tRNA + 416 glu1_tRNA + 546 gly1_tRNA + 26 glyT_tRNA + 11726 H+ + 156 hisR_tRNA + 377 ile1_tRNA + 325 leu1_tRNA + 52 leuU_tRNA + 52 leuZ_tRNA + 338 lys1_tRNA + 156 met1_tRNA + 29380 mg2 + 234 phe1_tRNA + 11726 Phosphate + 182 pro1_tRNA + 26 pro2_tRNA + 39 proM_tRNA + rib_70_elo2_b0512_13_cplx + 26 ser1_tRNA + 78 ser2_tRNA + 26 ser3_tRNA + 26 serT_tRNA + 91 serV_tRNA + 156 thr1_tRNA + 78 thr2_tRNA + 26 thr3_tRNA + 52 trpT_tRNA + 117 tyr1_tRNA + 221 val1_tRNA + 52 val2_tRNA + 221 val3_tRNA. tl_elo_b0512_13_rib2, no gene assigned.
- 452 EF-G.GTP + 32 EF-Tu.GTP.ala1-tRNA + 6 EF-Tu.GTP.ala2-tRNA + 22 EF-Tu.GTP.arg1-tRNA + 13 EF-Tu.GTP.asn1-tRNA + 33 EF-Tu.GTP.asp1-tRNA + 12 EF-Tu.GTP.cysT-tRNA + 15 EF-Tu.GTP.gln1-tRNA + 4 EF-Tu.GTP.gln2-tRNA + 32 EF-Tu.GTP.glu1-tRNA + 42 EF-Tu.GTP.gly1-tRNA + 2 EF-Tu.GTP.glyT-tRNA + 12 EF-Tu.GTP.hisR-tRNA + 29 EF-Tu.GTP.ile1-tRNA + 25 EF-Tu.GTP.leu1-tRNA + 4 EF-Tu.GTP.leuU-tRNA + 4 EF-Tu.GTP.leuZ-tRNA + 26 EF-Tu.GTP.lys1-tRNA + 12 EF-Tu.GTP.met1-tRNA + 18 EF-Tu.GTP.phe1-tRNA + 14 EF-Tu.GTP.pro1-tRNA + 2 EF-Tu.GTP.pro2-tRNA + 3 EF-Tu.GTP.proM-tRNA + 2 EF-Tu.GTP.ser1-tRNA + 6 EF-Tu.GTP.ser2-tRNA + 2 EF-Tu.GTP.ser3-tRNA + 2 EF-Tu.GTP.serT-tRNA + 7 EF-Tu.GTP.serV-tRNA + 12 EF-Tu.GTP.thr1-tRNA + 6 EF-Tu.GTP.thr2-tRNA + 2 EF-Tu.GTP.thr3-tRNA + 4 EF-Tu.GTP.trpT-tRNA + 9 EF-Tu.GTP.tyr1-tRNA + 17 EF-Tu.GTP.val1-tRNA + 4 EF-Tu.GTP.val2-tRNA + 17 EF-Tu.GTP.val3-tRNA + 2260 mg2 + rib_ini_b0512_1 -> rib_70_elo1_b0512_1_cplx. tl_elo_b0512_1_rib1, no gene assigned.
- 451 H2O + rib_70_elo1_b0512_1_cplx -> 451 EF-G.GDP + 451 EF-Tu.GDP + 32 ala1_tRNA + 6 ala2_tRNA + 22 arg1_tRNA + 13 asn1_tRNA + 33 asp1_tRNA + 12 cysT_tRNA + fmet_tRNA + 14 gln1_tRNA + 4 gln2_tRNA + 32 glu1_tRNA + 42 gly1_tRNA + 2 glyT_tRNA + 902 H+ + 12 hisR_tRNA + 29 ile1_tRNA + 25 leu1_tRNA + 4 leuU_tRNA + 4 leuZ_tRNA + 26 lys1_tRNA + 12 met1_tRNA + 2260 mg2 + 18 phe1_tRNA + 902 Phosphate + 14 pro1_tRNA + 2 pro2_tRNA + 3 proM_tRNA + rib_70_elo2_b0512_1_cplx + 2 ser1_tRNA + 6 ser2_tRNA + 2 ser3_tRNA + 2 serT_tRNA + 7 serV_tRNA + 12 thr1_tRNA + 6 thr2_tRNA + 2 thr3_tRNA + 4 trpT_tRNA + 9 tyr1_tRNA + 17 val1_tRNA + 4 val2_tRNA + 17 val3_tRNA. tl_elo_b0512_1_rib2, no gene assigned.
- 11752 EF-G.GTP + 832 EF-Tu.GTP.ala1-tRNA + 156 EF-Tu.GTP.ala2-tRNA + 572 EF-Tu.GTP.arg1-tRNA + 338 EF-Tu.GTP.asn1-tRNA + 858 EF-Tu.GTP.asp1-tRNA + 312 EF-Tu.GTP.cysT-tRNA + 390 EF-Tu.GTP.gln1-tRNA + 104 EF-Tu.GTP.gln2-tRNA + 832 EF-Tu.GTP.glu1-tRNA + 1092 EF-Tu.GTP.gly1-tRNA + 52 EF-Tu.GTP.glyT-tRNA + 312 EF-Tu.GTP.hisR-tRNA + 754 EF-Tu.GTP.ile1-tRNA + 650 EF-Tu.GTP.leu1-tRNA + 104 EF-Tu.GTP.leuU-tRNA + 104 EF-Tu.GTP.leuZ-tRNA + 676 EF-Tu.GTP.lys1-tRNA + 312 EF-Tu.GTP.met1-tRNA + 468 EF-Tu.GTP.phe1-tRNA + 364 EF-Tu.GTP.pro1-tRNA + 52 EF-Tu.GTP.pro2-tRNA + 78 EF-Tu.GTP.proM-tRNA + 52 EF-Tu.GTP.ser1-tRNA + 156 EF-Tu.GTP.ser2-tRNA + 52 EF-Tu.GTP.ser3-tRNA + 52 EF-Tu.GTP.serT-tRNA + 182 EF-Tu.GTP.serV-tRNA + 312 EF-Tu.GTP.thr1-tRNA + 156 EF-Tu.GTP.thr2-tRNA + 52 EF-Tu.GTP.thr3-tRNA + 104 EF-Tu.GTP.trpT-tRNA + 234 EF-Tu.GTP.tyr1-tRNA + 442 EF-Tu.GTP.val1-tRNA + 104 EF-Tu.GTP.val2-tRNA + 442 EF-Tu.GTP.val3-tRNA + 58760 mg2 + rib_ini_b0512_26 -> rib_70_elo1_b0512_26_cplx. tl_elo_b0512_26_rib1, no gene assigned.
- 11726 H2O + rib_70_elo1_b0512_26_cplx -> 11726 EF-G.GDP + 11726 EF-Tu.GDP + 832 ala1_tRNA + 156 ala2_tRNA + 572 arg1_tRNA + 338 asn1_tRNA + 858 asp1_tRNA + 312 cysT_tRNA + 26 fmet_tRNA + 364 gln1_tRNA + 104 gln2_tRNA + 832 glu1_tRNA + 1092 gly1_tRNA + 52 glyT_tRNA + 23452 H+ + 312 hisR_tRNA + 754 ile1_tRNA + 650 leu1_tRNA + 104 leuU_tRNA + 104 leuZ_tRNA + 676 lys1_tRNA + 312 met1_tRNA + 58760 mg2 + 468 phe1_tRNA + 23452 Phosphate + 364 pro1_tRNA + 52 pro2_tRNA + 78 proM_tRNA + rib_70_elo2_b0512_26_cplx + 52 ser1_tRNA + 156 ser2_tRNA + 52 ser3_tRNA + 52 serT_tRNA + 182 serV_tRNA + 312 thr1_tRNA + 156 thr2_tRNA + 52 thr3_tRNA + 104 trpT_tRNA + 234 tyr1_tRNA + 442 val1_tRNA + 104 val2_tRNA + 442 val3_tRNA. tl_elo_b0512_26_rib2, no gene assigned.
- 5184 EF-G.GTP + 360 EF-Tu.GTP.ala1-tRNA + 48 EF-Tu.GTP.ala2-tRNA + 192 EF-Tu.GTP.arg1-tRNA + 36 EF-Tu.GTP.argX-tRNA + 120 EF-Tu.GTP.asn1-tRNA + 72 EF-Tu.GTP.asp1-tRNA + 84 EF-Tu.GTP.cysT-tRNA + 120 EF-Tu.GTP.gln1-tRNA + 60 EF-Tu.GTP.gln2-tRNA + 72 EF-Tu.GTP.glu1-tRNA + 312 EF-Tu.GTP.gly1-tRNA + 60 EF-Tu.GTP.glyT-tRNA + 72 EF-Tu.GTP.glyU-tRNA + 48 EF-Tu.GTP.hisR-tRNA + 312 EF-Tu.GTP.ile1-tRNA + 60 EF-Tu.GTP.ile2-tRNA + 348 EF-Tu.GTP.leu1-tRNA + 120 EF-Tu.GTP.leu2-tRNA + 228 EF-Tu.GTP.leuU-tRNA + 12 EF-Tu.GTP.leuW-tRNA + 168 EF-Tu.GTP.leuZ-tRNA + 24 EF-Tu.GTP.lys1-tRNA + 144 EF-Tu.GTP.met1-tRNA + 432 EF-Tu.GTP.phe1-tRNA + 192 EF-Tu.GTP.pro1-tRNA + 96 EF-Tu.GTP.pro2-tRNA + 12 EF-Tu.GTP.proL-tRNA + 36 EF-Tu.GTP.proM-tRNA + 48 EF-Tu.GTP.ser1-tRNA + 36 EF-Tu.GTP.ser2-tRNA + 84 EF-Tu.GTP.ser3-tRNA + 36 EF-Tu.GTP.serT-tRNA + 180 EF-Tu.GTP.serV-tRNA + 144 EF-Tu.GTP.thr1-tRNA + 36 EF-Tu.GTP.thr2-tRNA + 168 EF-Tu.GTP.thr3-tRNA + 24 EF-Tu.GTP.thrU-tRNA + 96 EF-Tu.GTP.trpT-tRNA + 132 EF-Tu.GTP.tyr1-tRNA + 192 EF-Tu.GTP.val1-tRNA + 72 EF-Tu.GTP.val2-tRNA + 96 EF-Tu.GTP.val3-tRNA + 25920 mg2 + rib_ini_b0513_12 -> rib_70_elo1_b0513_12_cplx. tl_elo_b0513_12_rib1, no gene assigned.
- 5172 H2O + rib_70_elo1_b0513_12_cplx -> 5172 EF-G.GDP + 5172 EF-Tu.GDP + 360 ala1_tRNA + 48 ala2_tRNA + 192 arg1_tRNA + 36 argX_tRNA + 120 asn1_tRNA + 72 asp1_tRNA + 84 cysT_tRNA + 12 fmet_tRNA + 120 gln1_tRNA + 60 gln2_tRNA + 60 glu1_tRNA + 312 gly1_tRNA + 60 glyT_tRNA + 72 glyU_tRNA + 10344 H+ + 48 hisR_tRNA + 312 ile1_tRNA + 60 ile2_tRNA + 348 leu1_tRNA + 120 leu2_tRNA + 228 leuU_tRNA + 12 leuW_tRNA + 168 leuZ_tRNA + 24 lys1_tRNA + 144 met1_tRNA + 25920 mg2 + 432 phe1_tRNA + 10344 Phosphate + 192 pro1_tRNA + 96 pro2_tRNA + 12 proL_tRNA + 36 proM_tRNA + rib_70_elo2_b0513_12_cplx + 48 ser1_tRNA + 36 ser2_tRNA + 84 ser3_tRNA + 36 serT_tRNA + 180 serV_tRNA + 144 thr1_tRNA + 36 thr2_tRNA + 168 thr3_tRNA + 24 thrU_tRNA + 96 trpT_tRNA + 132 tyr1_tRNA + 192 val1_tRNA + 72 val2_tRNA + 96 val3_tRNA. tl_elo_b0513_12_rib2, no gene assigned.
- 432 EF-G.GTP + 30 EF-Tu.GTP.ala1-tRNA + 4 EF-Tu.GTP.ala2-tRNA + 16 EF-Tu.GTP.arg1-tRNA + 3 EF-Tu.GTP.argX-tRNA + 10 EF-Tu.GTP.asn1-tRNA + 6 EF-Tu.GTP.asp1-tRNA + 7 EF-Tu.GTP.cysT-tRNA + 10 EF-Tu.GTP.gln1-tRNA + 5 EF-Tu.GTP.gln2-tRNA + 6 EF-Tu.GTP.glu1-tRNA + 26 EF-Tu.GTP.gly1-tRNA + 5 EF-Tu.GTP.glyT-tRNA + 6 EF-Tu.GTP.glyU-tRNA + 4 EF-Tu.GTP.hisR-tRNA + 26 EF-Tu.GTP.ile1-tRNA + 5 EF-Tu.GTP.ile2-tRNA + 29 EF-Tu.GTP.leu1-tRNA + 10 EF-Tu.GTP.leu2-tRNA + 19 EF-Tu.GTP.leuU-tRNA + EF-Tu.GTP.leuW-tRNA + 14 EF-Tu.GTP.leuZ-tRNA + 2 EF-Tu.GTP.lys1-tRNA + 12 EF-Tu.GTP.met1-tRNA + 36 EF-Tu.GTP.phe1-tRNA + 16 EF-Tu.GTP.pro1-tRNA + 8 EF-Tu.GTP.pro2-tRNA + EF-Tu.GTP.proL-tRNA + 3 EF-Tu.GTP.proM-tRNA + 4 EF-Tu.GTP.ser1-tRNA + 3 EF-Tu.GTP.ser2-tRNA + 7 EF-Tu.GTP.ser3-tRNA + 3 EF-Tu.GTP.serT-tRNA + 15 EF-Tu.GTP.serV-tRNA + 12 EF-Tu.GTP.thr1-tRNA + 3 EF-Tu.GTP.thr2-tRNA + 14 EF-Tu.GTP.thr3-tRNA + 2 EF-Tu.GTP.thrU-tRNA + 8 EF-Tu.GTP.trpT-tRNA + 11 EF-Tu.GTP.tyr1-tRNA + 16 EF-Tu.GTP.val1-tRNA + 6 EF-Tu.GTP.val2-tRNA + 8 EF-Tu.GTP.val3-tRNA + 2160 mg2 + rib_ini_b0513_1 -> rib_70_elo1_b0513_1_cplx. tl_elo_b0513_1_rib1, no gene assigned.
- 431 H2O + rib_70_elo1_b0513_1_cplx -> 431 EF-G.GDP + 431 EF-Tu.GDP + 30 ala1_tRNA + 4 ala2_tRNA + 16 arg1_tRNA + 3 argX_tRNA + 10 asn1_tRNA + 6 asp1_tRNA + 7 cysT_tRNA + fmet_tRNA + 10 gln1_tRNA + 5 gln2_tRNA + 5 glu1_tRNA + 26 gly1_tRNA + 5 glyT_tRNA + 6 glyU_tRNA + 862 H+ + 4 hisR_tRNA + 26 ile1_tRNA + 5 ile2_tRNA + 29 leu1_tRNA + 10 leu2_tRNA + 19 leuU_tRNA + leuW_tRNA + 14 leuZ_tRNA + 2 lys1_tRNA + 12 met1_tRNA + 2160 mg2 + 36 phe1_tRNA + 862 Phosphate + 16 pro1_tRNA + 8 pro2_tRNA + proL_tRNA + 3 proM_tRNA + rib_70_elo2_b0513_1_cplx + 4 ser1_tRNA + 3 ser2_tRNA + 7 ser3_tRNA + 3 serT_tRNA + 15 serV_tRNA + 12 thr1_tRNA + 3 thr2_tRNA + 14 thr3_tRNA + 2 thrU_tRNA + 8 trpT_tRNA + 11 tyr1_tRNA + 16 val1_tRNA + 6 val2_tRNA + 8 val3_tRNA. tl_elo_b0513_1_rib2, no gene assigned.
- 10800 EF-G.GTP + 750 EF-Tu.GTP.ala1-tRNA + 100 EF-Tu.GTP.ala2-tRNA + 400 EF-Tu.GTP.arg1-tRNA + 75 EF-Tu.GTP.argX-tRNA + 250 EF-Tu.GTP.asn1-tRNA + 150 EF-Tu.GTP.asp1-tRNA + 175 EF-Tu.GTP.cysT-tRNA + 250 EF-Tu.GTP.gln1-tRNA + 125 EF-Tu.GTP.gln2-tRNA + 150 EF-Tu.GTP.glu1-tRNA + 650 EF-Tu.GTP.gly1-tRNA + 125 EF-Tu.GTP.glyT-tRNA + 150 EF-Tu.GTP.glyU-tRNA + 100 EF-Tu.GTP.hisR-tRNA + 650 EF-Tu.GTP.ile1-tRNA + 125 EF-Tu.GTP.ile2-tRNA + 725 EF-Tu.GTP.leu1-tRNA + 250 EF-Tu.GTP.leu2-tRNA + 475 EF-Tu.GTP.leuU-tRNA + 25 EF-Tu.GTP.leuW-tRNA + 350 EF-Tu.GTP.leuZ-tRNA + 50 EF-Tu.GTP.lys1-tRNA + 300 EF-Tu.GTP.met1-tRNA + 900 EF-Tu.GTP.phe1-tRNA + 400 EF-Tu.GTP.pro1-tRNA + 200 EF-Tu.GTP.pro2-tRNA + 25 EF-Tu.GTP.proL-tRNA + 75 EF-Tu.GTP.proM-tRNA + 100 EF-Tu.GTP.ser1-tRNA + 75 EF-Tu.GTP.ser2-tRNA + 175 EF-Tu.GTP.ser3-tRNA + 75 EF-Tu.GTP.serT-tRNA + 375 EF-Tu.GTP.serV-tRNA + 300 EF-Tu.GTP.thr1-tRNA + 75 EF-Tu.GTP.thr2-tRNA + 350 EF-Tu.GTP.thr3-tRNA + 50 EF-Tu.GTP.thrU-tRNA + 200 EF-Tu.GTP.trpT-tRNA + 275 EF-Tu.GTP.tyr1-tRNA + 400 EF-Tu.GTP.val1-tRNA + 150 EF-Tu.GTP.val2-tRNA + 200 EF-Tu.GTP.val3-tRNA + 54000 mg2 + rib_ini_b0513_25 -> rib_70_elo1_b0513_25_cplx. tl_elo_b0513_25_rib1, no gene assigned.
- 10775 H2O + rib_70_elo1_b0513_25_cplx -> 10775 EF-G.GDP + 10775 EF-Tu.GDP + 750 ala1_tRNA + 100 ala2_tRNA + 400 arg1_tRNA + 75 argX_tRNA + 250 asn1_tRNA + 150 asp1_tRNA + 175 cysT_tRNA + 25 fmet_tRNA + 250 gln1_tRNA + 125 gln2_tRNA + 125 glu1_tRNA + 650 gly1_tRNA + 125 glyT_tRNA + 150 glyU_tRNA + 21550 H+ + 100 hisR_tRNA + 650 ile1_tRNA + 125 ile2_tRNA + 725 leu1_tRNA + 250 leu2_tRNA + 475 leuU_tRNA + 25 leuW_tRNA + 350 leuZ_tRNA + 50 lys1_tRNA + 300 met1_tRNA + 54000 mg2 + 900 phe1_tRNA + 21550 Phosphate + 400 pro1_tRNA + 200 pro2_tRNA + 25 proL_tRNA + 75 proM_tRNA + rib_70_elo2_b0513_25_cplx + 100 ser1_tRNA + 75 ser2_tRNA + 175 ser3_tRNA + 75 serT_tRNA + 375 serV_tRNA + 300 thr1_tRNA + 75 thr2_tRNA + 350 thr3_tRNA + 50 thrU_tRNA + 200 trpT_tRNA + 275 tyr1_tRNA + 400 val1_tRNA + 150 val2_tRNA + 200 val3_tRNA. tl_elo_b0513_25_rib2, no gene assigned.